Drug metabolism - other enzymes in Mycoplasmoides pneumoniae M129-B7
Subsystem of 1238993.3 (emmamglass/Bacterial_Pathogens_GENRE_Database), a genome-scale metabolic model of Mycoplasmoides pneumoniae M129-B7. It holds 8 reactions and 5 genes.
The model file names no subsystems; reactions are grouped by the subsystem or pathway that their identifiers have in BiGG, VMH, KEGG or MetaCyc, so a group may be only a fragment of its pathway.
The model names genes by KEGG entries, such as mpn:MPN672. These are probably homologs, not this organism's own genes.

1. 6-Methylthiopurine 5'-Monophosphate Ribonucleotide:Diphosphate Phospho-D-Ribosyltransferase, EC 2.4.2.8
   6-Methylmercaptopurine + PRPP ⇌ 6-Methylthioinosine-5'-monophosphate + PPi + H+  (cytosol)
   Genes: mpn:MPN672

2. 6-Thioinosine 5'-Monophosphate:Diphosphate Phospho-D-Ribosyltransferase, EC 2.4.2.8
   Mercaptopurine + PRPP ⇌ 6-Thioinosine 5'-monophosphate + PPi + H+  (cytosol)
   Genes: mpn:MPN672

3. 6-Thioguanosine Monophosphate:Diphosphate Phospho-D-Ribosyltransferase, EC 2.4.2.8
   Thioguanine + PRPP ⇌ 6-Thioguanosine monophosphate + PPi + H+  (cytosol)
   Genes: mpn:MPN672

4. 5'-deoxy-5-fluorouridine:phosphate deoxy-alpha-D-ribosyltransferase, EC 2.4.2.4
   5-FU + 5-Deoxyribose-1-phosphate → Doxifluridine + Phosphate  (cytosol)
   Genes: mpn:MPN064

5. 5'-deoxy-5-fluorocytidine aminohydrolase, EC 3.5.4.5
   5'-Deoxy-5-fluorocytidine + H2O + H+ ⇌ Doxifluridine + NH3  (cytosol)
   Genes: mpn:MPN065

6. 5-fluorodeoxyuridine:phosphate deoxy-alpha-D-ribosyltransferase, EC 2.4.2.4
   deoxyribose-1-phosphate + 5-FU → Floxuridine + Phosphate  (cytosol)
   Genes: mpn:MPN064

7. ATP:5-fluorodeoxyuridine 5'-phosphotransferase, EC 2.7.1.21
   ATP + Floxuridine ⇌ 5-Fluorodeoxyuridine monophosphate + ADP + H+  (cytosol)
   Genes: mpm:MPNA0440

8. ATP:5-fluorouridine 5'-phosphotransferase, EC 2.7.1.48
   5-Fluorouridine + ATP ⇌ 5-Fluorouridine monophosphate + ADP + H+  (cytosol)
   Genes: mpn:MPN561